One subsystem of AGORA2 Streptococcus pneumoniae GA18068, a genome-scale metabolic model of Streptococcus pneumoniae GA18068, version 2.01: 22 reactions and 17 genes.

- chorismate + L-glutamine => 4-amino-4-deoxychorismate + L-glutamate in the cytosol. 4-amino-4-deoxychorismate synthase (EC 2.6.1.85), encoded by 760794.3.1812_21.peg or 760794.3.673_22.peg.
- ATP + Dihydropteroate + L-glutamate => ADP + 7,8-Dihydrofolate + H+ + phosphate in the cytosol. dihydrofolate synthase (EC 6.3.2.12), encoded by 760794.3.196_11_19.peg or 760794.3.292_11_19.peg.
- 7,8-Dihydrofolate + NADP+ <=> Folate + NADPH in the cytosol. dihydrofolate reductase (EC 1.5.1.3), encoded by CN40_RS10635.
- 7,8-Dihydrofolate + H+ + NADPH <=> NADP+ + 5,6,7,8-Tetrahydrofolate in the cytosol. Dihydrofolate Reductase (EC 1.5.1.3), encoded by 760794.3.1566_12.peg.
- ATP + L-glutamate + 5,6,7,8-Tetrahydrofolate => ADP + H+ + phosphate + Tetrahydrofolyl-[Glu](2) in the cytosol. TetrahydrofolateL-glutamate gamma-ligase (ADP-forming) (EC 6.3.2.17), encoded by 760794.3.196_11_19.peg or 760794.3.292_11_19.peg.
- ATP + Formate + 5,6,7,8-Tetrahydrofolate => 10-Formyltetrahydrofolate + ADP + phosphate in the cytosol. Formate-Tetrahydrofolate Ligase (EC 6.3.2.17), encoded by CN40_RS08995.
- 10-Formyltetrahydrofolate + ATP + 4 L-glutamate => 10-formyltetrahydrofolate-[Glu](5) + ADP + 3 H2O + H+ + phosphate in the cytosol. Folylpolyglutamate Synthetase (10Fthf) (EC 6.3.2.17), encoded by (CN40_RS04610 or CN40_RS04150) and (CN40_RS04610 or CN40_RS04150).
- H2O + 5,10-Methenyltetrahydrofolate <=> 10-Formyltetrahydrofolate + H+ in the cytosol. Methenyltetrahydrofolate Cyclohydrolase (EC 3.5.4.9), encoded by CN40_RS08995 or (CN40_RS07080 and CN40_RS07080).
- meso-2,6-Diaminoheptanedioate + H2O + NADP+ <=> H+ + L-2-Amino-6-oxopimelate + NADPH + Ammonium in the cytosol. Meso-diaminopimelate D-dehydrogenase (EC 1.4.1.16), encoded by 760794.3.1966.peg.
- 7,8-dihydroneopterin 3-triphosphate(4-) + H2O => Dihydroneopterin monophosphate + H+ + Diphosphate in the cytosol. Dihydroneopterin triphosphate pyrophosphatase (EC 3.6.1.-), no gene assigned.
- Dihydroneopterin monophosphate + H2O => Dihydroneopterin + phosphate in the cytosol. Dihydroneopterin monophosphate dephosphorylase (EC 3.6.1.-), no gene assigned.
- Dihydroneopterin => 2-Amino-4-hydroxy-6-hydroxymethyl-7,8-dihydropteridine + glycolaldehyde in the cytosol. dihydroneopterin aldolase (EC 4.1.2.25), encoded by 760794.3.294_7.peg.
- 2-Amino-4-hydroxy-6-hydroxymethyl-7,8-dihydropteridine + 4-Aminobenzoate => Dihydropteroate + H2O in the cytosol. dihydropteroate synthase (EC 2.5.1.15), encoded by CN40_RS04605.
- 2-Amino-4-hydroxy-6-hydroxymethyl-7,8-dihydropteridine + ATP => 2-Amino-4-hydroxy-6-hydroxymethyl-7,8-dihydropteridine diphosphate + AMP + H+ in the cytosol. 2-amino-4-hydroxy-6-hydroxymethyldihydropteridine diphosphokinase (EC 2.7.6.3), encoded by 760794.3.294_7.peg.
- 2-Amino-4-hydroxy-6-hydroxymethyl-7,8-dihydropteridine diphosphate + 4-Aminobenzoate => Dihydropteroate + Diphosphate in the cytosol. dihydropteroate synthase (EC 2.5.1.15), encoded by 760794.3.291.peg.
- 5-formyltetrahydrofolate(2-) + ATP => ADP + 5,10-Methenyltetrahydrofolate + phosphate in the cytosol. 5-Formethyltetrahydrofolate Cyclo-Ligase (EC 6.3.3.2), encoded by CN40_RS13425.
- 5,10-Methylenetetrahydrofolate + NADP+ <=> 5,10-Methenyltetrahydrofolate + NADPH in the cytosol. Methylenetetrahydrofolate Dehydrogenase (NADP) (EC 1.5.1.5), encoded by CN40_RS07080 and CN40_RS07080.
- 5-Methyltetrahydrofolate + NADP+ <=> 2 H+ + 5,10-Methylenetetrahydrofolate + NADPH in the cytosol. methylenetetrahydrofolate reductase NADPH2 (EC 1.5.1.20), encoded by CN40_RS05990.
- GTP + H2O => Formamidopyrimidine nucleoside triphosphate in the cytosol. GTP 7, 8-8, 9-Dihydrolase (EC 3.5.4.16), encoded by CN40_RS04615.
- Formamidopyrimidine nucleoside triphosphate + H2O => 2,5-Diaminopyrimidine nucleoside triphosphate + Formate + H+ in the cytosol. Formamidopyrimidine Nucleoside Triphosphate 7, 8-8, 9-Dihydrolase (EC 3.5.4.16), encoded by CN40_RS04615.
- 2,5-Diaminopyrimidine nucleoside triphosphate => 2,5-Diamino-6-(5-triphosphoryl-3,4-trihydroxy-2-oxopentyl)- amino-4-oxopyrimidine in the cytosol. GTP 7, 8-8, 9-Dihydrolase (EC 3.5.4.16), encoded by CN40_RS04615.
- 7,8-dihydroneopterin 3-triphosphate(4-) + H2O => 2,5-Diamino-6-(5-triphosphoryl-3,4-trihydroxy-2-oxopentyl)- amino-4-oxopyrimidine in the cytosol. 2-Amino-4-Hydroxy-6- (Erythro-1, 2, 3-Trihydroxypropyl) Dihydropteridine Triphosphate 7, 8-8, 9-Dihydrolase (EC 3.5.4.16), encoded by CN40_RS04615.

Subsystem: Folate metabolism